Oxidative phosphorylation - Chlamydia trachomatis F/SW4
KEGG pathway cfs00190
Organism: Chlamydia trachomatis F/SW4 (Prokaryotes > Bacteria > Chlamydiota > Chlamydia)
Projected from a reference pathway through KEGG orthologs, so not all of it need apply to this organism.
Class: Metabolism > Energy metabolism

## Genes
- cydA (FSW4_0131): cytochrome d ubiquinol oxidase subunit I [K00425; EC 7.1.1.7]
- cydB (FSW4_0141): cytochrome d ubiquinol oxidase subunit II [K00426; EC 7.1.1.7]
- atpA (FSW4_3101): V-type ATP synthase alpha chain [K02117; EC 7.1.2.2, 7.2.2.1]
- atpB (FSW4_3091): V-type sodium ATP synthase subunit B [K02118]
- atpD (FSW4_3081): V-type ATP synthase subunit D [K02120]
- atpE (FSW4_3121): V-type ATP synthase subunit E [K02121]
- atpI (FSW4_3071): V-type sodium ATP synthase subunit I [K02123]
- atpK (FSW4_3061): V-type sodium ATP synthase subunit C [K02124]
- ppa (FSW4_7841): inorganic pyrophosphatase [K01507; EC 3.6.1.1]
